One subsystem of AGORA 1.03 Edwardsiella tarda ATCC 23685, a genome-scale metabolic model of Edwardsiella tarda ATCC 23685: 9 reactions and 19 genes.

reaction | equation | compartment | EC | gene rule | PMID
carbamate hydro-lyase | Carbamate + 2 H+ ⇌ CO2 + Ammonium | cytosol | - | - | -
Respiratory nitrate reductase, periplasmic (Menaquinol) | Menaquinol 8 [cytosol] + Nitrate [extracellular space] → H2O [extracellular space] + Menaquinone 8 [cytosol] + Nitrite [extracellular space] | several | - | EDWATA_01223 and EDWATA_01224 and EDWATA_01225 and EDWATA_01226 and EDWATA_01227 | -
Ammonia-forming cytochrome c nitrite reductase, periplasmic (Menaquinol) | 2 H+ [extracellular space] + 3 Menaquinol 8 [cytosol] + Nitrite [extracellular space] → 2 H2O [extracellular space] + 3 Menaquinone 8 [cytosol] + Ammonium [extracellular space] | several | - | EDWATA_03293 and EDWATA_03292 and EDWATA_03291 and EDWATA_03290 | -
Ammonia-forming cytochrome c nitrite reductase, periplasmic (Ubiquinol) | 2 H+ [extracellular space] + Nitrite [extracellular space] + 3 Ubiquinol-8 [cytosol] → 2 H2O [extracellular space] + Ammonium [extracellular space] + 3 Ubiquinone-8 [cytosol] | several | - | EDWATA_03293 and EDWATA_03292 and EDWATA_03291 and EDWATA_03290 | -
Respiratory nitrate reductase, periplasmic (Ubiquinol) | Nitrate [extracellular space] + Ubiquinol-8 [cytosol] → H2O [extracellular space] + Nitrite [extracellular space] + Ubiquinone-8 [cytosol] | several | - | EDWATA_01223 and EDWATA_01224 and EDWATA_01225 and EDWATA_01226 and EDWATA_01227 | -
nitric oxide dioxygenase | NADH + 2 Nitric oxide + 2 O2 → H+ + NAD+ + 2 Nitrate | cytosol | 1.14.12.17 | 500638.3.peg.1978 | -
Nitrate reductase (Ubiquinol-8) | 2 H+ [cytosol] + Nitrate [cytosol] + Ubiquinol-8 [cytosol] → H2O [cytosol] + 2 H+ [extracellular space] + Nitrite [cytosol] + Ubiquinone-8 [cytosol] | several | - | (500638.3.peg.144 and 500638.3.peg.145 and 500638.3.peg.146 and 500638.3.peg.147) or (500638.3.peg.2097 and 500638.3.peg.2098 and 500638.3.peg.2099 and 500638.3.peg.2100 and 500638.3.peg.2101) | -
Nitrate reductase (Menaquinol-8) | 2 H+ [cytosol] + Menaquinol 8 [cytosol] + Nitrate [cytosol] → H2O [cytosol] + 2 H+ [extracellular space] + Menaquinone 8 [cytosol] + Nitrite [cytosol] | several | - | (500638.3.peg.144 and 500638.3.peg.145 and 500638.3.peg.146 and 500638.3.peg.147) or 500638.3.peg.2097 | -
nitric oxide dioxygenase | NADPH + 2 Nitric oxide + 2 O2 → H+ + NADP+ + 2 Nitrate | cytosol | 1.14.12.17 | 500638.3.peg.1978 | -

Subsystem: Nitrogen metabolism